One subsystem of BiGGr 562_13754, a genome-scale metabolic model of Escherichia coli (genome 562.13754): 39 reactions and 21 genes.
The model file names no subsystems; reactions are grouped by the subsystem or pathway that their identifiers have in BiGG, VMH, KEGG or MetaCyc, so a group may be only a fragment of its pathway.

1. Guanine transport via diffusion (extracellular to periplasm)
   guanine [extracellular space] ⇌ guanine [periplasm]
   Genes: FLPILCDE_00759

2. inosine transport via diffusion (extracellular to periplasm)
   inosine [extracellular space] ⇌ inosine [periplasm]
   Genes: FLPILCDE_00759

3. maltoseMaltotriose transport via diffusion (extracellular to periplasm) irreversible
   maltose [extracellular space] → maltose [periplasm]
   Genes: FLPILCDE_00027

4. deoxyuridine transport via diffusion (extracellular to periplasm)
   2'-deoxyuridine [extracellular space] ⇌ 2'-deoxyuridine [periplasm]
   Genes: FLPILCDE_00759

5. aerobactin secretion (to extracellular)
   aerobactinate(3-) [periplasm] + hydron [periplasm] → aerobactinate(3-) [extracellular space] + hydron [cytosol]

6. uridine transport via diffusion (extracellular to periplasm)
   uridine [extracellular space] ⇌ uridine [periplasm]
   Genes: FLPILCDE_00759

7. protoheme transport irreversible out via diffusion (periplasm to extracellular)
   ferroheme b(2-) [periplasm] → ferroheme b(2-) [extracellular space]

8. Fatty acid (dodecanoate) transport via facilitated irreversible diffusion (extracellular to periplasm)
   dodecanoate [extracellular space] → dodecanoate [periplasm]
   Genes: FLPILCDE_02771

9. Tetradecanoate transport via facilitated irreversible diffusion (extracellular to periplasm)
   tetradecanoate [extracellular space] → tetradecanoate [periplasm]
   Genes: FLPILCDE_02771

10. Hexadecanoate transport via facilitated irreversible diffusion (extracellular to periplasm)
   hexadecanoate [extracellular space] → hexadecanoate [periplasm]
   Genes: FLPILCDE_02771

11. Octadecanoate transport via facilitated irreversible diffusion (extracellular to periplasm)
   octadecanoate [extracellular space] → octadecanoate [periplasm]
   Genes: FLPILCDE_02771

12. Octadecenoate (n-C18:1) transport via facilitated irreversible diffusion (extracellular to periplasm)
   oleate [extracellular space] → oleate [periplasm]
   Genes: FLPILCDE_02771

13. adenosine transport via diffusion (extracellular to periplasm)
   adenosine [extracellular space] ⇌ adenosine [periplasm]
   Genes: FLPILCDE_00759

14. deoxyadenosine transport via diffusion (extracellular to periplasm)
   2'-deoxyadenosine [extracellular space] ⇌ 2'-deoxyadenosine [periplasm]
   Genes: FLPILCDE_00759

15. deoxycytidine transport via diffusion (extracellular to periplasm)
   2'-deoxycytidine [extracellular space] ⇌ 2'-deoxycytidine [periplasm]
   Genes: FLPILCDE_00759

16. N-acetylneuraminate transport via diffusion (extracellular to periplasm)
   N-acetyl-beta-neuraminate [extracellular space] ⇌ N-acetyl-beta-neuraminate [periplasm]
   Genes: FLPILCDE_00270 or FLPILCDE_01337 or FLPILCDE_02637

17. copper transport out via proton antiport
   copper(1+) [cytosol] + hydron [extracellular space] → copper(1+) [extracellular space] + hydron [cytosol]
   Genes: FLPILCDE_00891 and FLPILCDE_00893 and FLPILCDE_00892 and FLPILCDE_00894

18. Tetradecenoate transport via facilitated irreversible diffusion (extracellular to periplasm)
   myristoleate [extracellular space] → myristoleate [periplasm]
   Genes: FLPILCDE_02771

19. Hexadecenoate transport via facilitated irreversible diffusion (extracellular to periplasm)
   palmitoleate [extracellular space] → palmitoleate [periplasm]
   Genes: FLPILCDE_02771

20. myo-inositol phosphate transport via diffusion (extracellular to periplasm)
   myo-inositol hexakisphosphate(12-) [extracellular space] → myo-inositol hexakisphosphate(12-) [periplasm]

21. Chloramphenicol transport via TolC system
   chloramphenicol [periplasm] + hydron [periplasm] → chloramphenicol [extracellular space] + hydron [cytosol]
   Genes: (FLPILCDE_00811 and FLPILCDE_03436 and FLPILCDE_02872) or (FLPILCDE_00811 and FLPILCDE_03436 and FLPILCDE_00810)

22. Minocycline transport via TolC system
   hydron [periplasm] + minocycline zwitterion [periplasm] → hydron [cytosol] + minocycline zwitterion [extracellular space]
   Genes: (FLPILCDE_00811 and FLPILCDE_03436 and FLPILCDE_02872) or (FLPILCDE_00811 and FLPILCDE_03436 and FLPILCDE_00810)

23. Doxorubicin transport via TolC system
   doxorubicin [periplasm] + hydron [periplasm] → doxorubicin [extracellular space] + hydron [cytosol]
   Genes: (FLPILCDE_00811 and FLPILCDE_03436 and FLPILCDE_00810) or (FLPILCDE_00811 and FLPILCDE_03436 and FLPILCDE_02872)

24. Tetracycline transport via TolC system
   hydron [periplasm] + tetracycline zwitterion [periplasm] → hydron [cytosol] + tetracycline zwitterion [extracellular space]
   Genes: (FLPILCDE_00811 and FLPILCDE_03436 and FLPILCDE_02872) or (FLPILCDE_00811 and FLPILCDE_03436 and FLPILCDE_00810)

25. Methane Transport(extracellular via diffusion)
   methane [extracellular space] ⇌ methane [periplasm]

26. 2,3-dihydroxypropane 1-sulfonate transport via diffusion
   3-sulfopropanediol(1-) [extracellular space] ⇌ 3-sulfopropanediol(1-) [periplasm]
   Genes: FLPILCDE_04277

27. 2-Deoxy-D-glucose transport via diffusion (extracellular)
   2-deoxy-D-glucopyranose [extracellular space] ⇌ 2-deoxy-D-glucopyranose [periplasm]
   Genes: FLPILCDE_01801 or FLPILCDE_00617 or FLPILCDE_02637 or FLPILCDE_01337

28. sulphoquinovose transport via diffusion
   6-sulfo-alpha-D-quinovose(1-) [extracellular space] ⇌ 6-sulfo-alpha-D-quinovose(1-) [periplasm]
   Genes: FLPILCDE_04277

29. Cob(1)alamin transport via ton system (extermal)
   cob(I)alamin(1-) [extracellular space] + hydron [periplasm] → cob(I)alamin(1-) [periplasm] + hydron [cytosol]
   Genes: FLPILCDE_01640 and FLPILCDE_03409 and FLPILCDE_03410 and FLPILCDE_04370

30. Cobinamide transport via ton system (extermal)
   cobinamide [extracellular space] + hydron [periplasm] → cobinamide [periplasm] + hydron [cytosol]
   Genes: FLPILCDE_01640 and FLPILCDE_03409 and FLPILCDE_03410 and FLPILCDE_04370

31. Ai2 transport, outer membrane
   (2R,4S)-2-methyltetrahydrofuran-2,3,3,4-tetrol [extracellular space] ⇌ (2R,4S)-2-methyltetrahydrofuran-2,3,3,4-tetrol [periplasm]
   Genes: FLPILCDE_02637 or FLPILCDE_01337 or FLPILCDE_00617 or FLPILCDE_01801

32. cesium transport via diffusion
   caesium(1+) [extracellular space] ⇌ caesium(1+) [periplasm]
   Genes: FLPILCDE_01337 or FLPILCDE_02637 or FLPILCDE_00617 or FLPILCDE_01801

33. Adenosylcobalimin transport via ton system (extermal)
   cobamamide [extracellular space] + hydron [periplasm] → cobamamide [periplasm] + hydron [cytosol]
   Genes: FLPILCDE_01640 and FLPILCDE_03409 and FLPILCDE_03410 and FLPILCDE_04370

34. methylphosphonic acid transport via diffusion (extracellular to periplasm)
   methylphosphonate(1-) [extracellular space] ⇌ methylphosphonate(1-) [periplasm]
   Genes: FLPILCDE_01337 or FLPILCDE_00617 or FLPILCDE_02637 or FLPILCDE_01801

35. p-aminobenzoyl glutamate transport via diffusion (extracellular to periplasm)
   N-(4-aminobenzoyl)-L-glutamate [extracellular space] ⇌ N-(4-aminobenzoyl)-L-glutamate [periplasm]
   Genes: FLPILCDE_00617 or FLPILCDE_01801 or FLPILCDE_02637 or FLPILCDE_01337

36. Novobiocin transport via TolC system
   hydron [periplasm] + novobiocin [periplasm] → hydron [cytosol] + novobiocin [extracellular space]
   Genes: (FLPILCDE_00811 and FLPILCDE_03436 and FLPILCDE_02872) or (FLPILCDE_00811 and FLPILCDE_03436 and FLPILCDE_00810)

37. Novobiocin transport via diffusion (extracellular to periplasm)
   novobiocin [extracellular space] ⇌ novobiocin [periplasm]
   Genes: none (spontaneous)

38. Rifampin transport via TolC system
   hydron [periplasm] + rifampicin [periplasm] → hydron [cytosol] + rifampicin [extracellular space]
   Genes: (FLPILCDE_00811 and FLPILCDE_03436 and FLPILCDE_00810) or (FLPILCDE_00811 and FLPILCDE_03436 and FLPILCDE_02872)

39. Rifampin transport via diffusion (extracellular to periplasm)
   rifampicin [extracellular space] ⇌ rifampicin [periplasm]
   Genes: none (spontaneous)

Genes: FLPILCDE_00759, FLPILCDE_00027, FLPILCDE_02771, FLPILCDE_00270, FLPILCDE_01337, FLPILCDE_02637, FLPILCDE_00891, FLPILCDE_00893, FLPILCDE_00892, FLPILCDE_00894, FLPILCDE_00811, FLPILCDE_03436, FLPILCDE_02872, FLPILCDE_00810, FLPILCDE_04277, FLPILCDE_01801, FLPILCDE_00617, FLPILCDE_01640, FLPILCDE_03409, FLPILCDE_03410, FLPILCDE_04370

Subsystem: Transport, Outer Membrane